AGORA2 Escherichia coli KTE146: Lipopolysaccharide biosynthesis
Organism: Escherichia coli KTE146
30 reactions and 31 genes.

reaction | equation | compartment | EC | gene rule | PMID
KDOPSr: 3-deoxy-D-manno-octulosonic-acid 8-phosphate synthease, reversible | D-Arabinose 5-phosphate + H2O + Phosphoenolpyruvate <-> 3-Deoxy-D-manno-octulosonate 8-phosphate + phosphate | cytosol | 2.5.1.55 | A311_RS15065 | -
KDOPP: 3-deoxy-manno-octulosonate-8-phosphatase | H2O + 3-Deoxy-D-manno-octulosonate 8-phosphate -> 3-Deoxy-D-manno-2-octulosonate + phosphate | cytosol | 3.1.3.45 | A311_RS04120 | -
KDOCT2: 3-deoxy-manno-octulosonate cytidylyltransferase | CTP + 3-Deoxy-D-manno-2-octulosonate -> CMP-3-deoxy-D-manno-octulosonate + Diphosphate | cytosol | 2.7.7.38 | (WP_001602108.1 or A311_RS16560) or (A311_RS14065 or WP_000922437.1 or A311_RS20590) | -
CDOSKT: 3-deoxy-D-manno-octulosonic acid transferase | CMP-3-deoxy-D-manno-octulosonate + KDO-lipid IV(A) <-> CMP + H+ + KDO(2)-lipid IV(A) | cytosol | 2.4.99.13 | - | -
EDTXS1: Endotoxin Synthesis (lauroyl transferase) | Dodecanoyl-ACP (n-C12:0ACP) + KDO(2)-lipid IV(A) -> acyl carrier protein + KDO(2)-lipid IV(A) with laurate | cytosol | 2.3.1.- | A311_RS15785 or A311_RS11965 or A311_RS09200 | -
EDTXS2: Endotoxin Synthesis (myristoyl transferase) | KDO(2)-lipid IV(A) with laurate + Myristoyl-ACP (n-C14:0ACP) -> acyl carrier protein + KDO(2)-lipid (A) | cytosol | 2.3.1.- | - | -
HEPT1: heptosyltransferase I (LPS core synthesis) | ADP-L-glycero-D-manno-heptose + KDO(2)-lipid (A) -> ADP + H+ + heptosyl-kdo2-lipidA | cytosol | 2.4.1.- | A311_RS01950 | -
HEPT2: heptosyltransferase II (LPS core synthesis) | ADP-L-glycero-D-manno-heptose + heptosyl-kdo2-lipidA -> ADP + H+ + heptosyl-heptosyl-kdo2-lipidA | cytosol | 2.4.1.- | A311_RS01955 | -
HEPK1: LPS heptose kinase I (LPS core synthesis) | ATP + heptosyl-heptosyl-kdo2-lipidA -> ADP + H+ + phospho-heptosyl-heptosyl-kdo2-lipidA | cytosol | 2.7.1.166 | A311_RS01920 | -
HEPT3: heptosyltransferase III (LPS core synthesis) | ADP-L-glycero-D-manno-heptose + phospho-heptosyl-heptosyl-kdo2-lipidA -> ADP + H+ + heptosyl-phospho-heptosyl-heptosyl-kdo2-lipidA | cytosol | 2.4.1.- | A311_RS01910 | -
HEPK2: LPS heptose kinase II (LPS core synthesis) | ATP + heptosyl-phospho-heptosyl-heptosyl-kdo2-lipidA -> ADP + H+ + phospho-heptosyl-phospho-heptosyl-heptosyl-kdo2-lipidA | cytosol | 2.7.1.167 | A311_RS01930 | -
MOAT3C: 3-deoxy-D-manno-octulosonic acid transferase III (LPS core biosynthesis) | CMP-3-deoxy-D-manno-octulosonate + phospho-heptosyl-phospho-heptosyl-heptosyl-kdo2-lipidA -> CMP + H+ + kdo-phospho-heptosyl-phospho-heptosyl-heptosyl-kdo2-lipidA | cytosol | 2.4.99.12 | - | -
RHAT1: rhamnosyltransferase I (LPS core biosynthesis) | dTDP-L-rhamnose + kdo-phospho-heptosyl-phospho-heptosyl-heptosyl-kdo2-lipidA -> dTDP + H+ + inner core oligosaccharide lipid A (E coli) | cytosol | 2.4.1.- | - | -
GLCTR1: glucosyltransferase I (LPS core synthesis) | inner core oligosaccharide lipid A (E coli) + UDPglucose -> glucosyl-inner core oligosaccharide lipid A + H+ + UDP | cytosol | 2.4.1.- | A311_RS01915 | -
GALT1: galactosyltransferase I (LPS core synthesis) | glucosyl-inner core oligosaccharide lipid A + UDPglucose -> galactosyl-glucosyl-inner core oligosaccharide lipid A + H+ + UDP | cytosol | 2.4.1.- | - | -
GLCTR2: glucosyltransferase II (LPS core synthesis) | galactosyl-glucosyl-inner core oligosaccharide lipid A + UDPglucose -> glucosyl-galactosyl-glucosyl-inner core oligosaccharide lipid A + H+ + UDP | cytosol | 2.4.1.- | A311_RS01925 | -
GLCTR3: glucosyltransferase III (LPS core synthesis) | glucosyl-galactosyl-glucosyl-inner core oligosaccharide lipid A + UDPglucose -> glucosyl-glucosyl-galactosyl-glucosyl-inner core oligosaccharide lipid A + H+ + UDP | cytosol | 2.4.1.- | - | -
HEPT4: heptosyltransferase IV (LPS core synthesis) | ADP-L-glycero-D-manno-heptose + glucosyl-glucosyl-galactosyl-glucosyl-inner core oligosaccharide lipid A -> ADP + core oligosaccharide lipid A + H+ | cytosol | 2.4.1.56 | A311_RS01940 | -
MOAT: 3-deoxy-D-manno-octulosonic acid transferase | CMP-3-deoxy-D-manno-octulosonate + 2,3,23-Tetrakis(beta-hydroxymyristoyl)-D-glucosaminyl-1,6-beta-D-glucosamine 1,4-bisphosphate -> CMP + H+ + KDO-lipid IV(A) | cytosol | 2.4.99.12 | - | -
S7PIr: sedoheptulose 7-phosphate isomerase (reversible) | Sedoheptulose 7-phosphate <-> D-Glycero-D-manno-heptose 7-phosphate | cytosol | 5.3.1.- | - | -
GMHEPK: D-glycero-D-manno-heptose 7-phosphate kinase | ATP + D-Glycero-D-manno-heptose 7-phosphate -> ADP + D-Glycero-D-manno-heptose 1,7-bisphosphate + H+ | cytosol | 2.7.1.167, 2.7.7.70 | - | -
GMHEPPA: D-glycero-D-manno-heptose 1,7-bisphosphate phosphatase | D-Glycero-D-manno-heptose 1,7-bisphosphate + H2O -> D-Glycero-D-manno-heptose 1-phosphate + phosphate | cytosol | 3.1.3.82, 3.1.3.83 | A311_RS20460 or WP_001309561.1 | -
GMHEPAT: D-glycero-D-manno-hepose 1-phosphate adenyltransferase | ATP + D-Glycero-D-manno-heptose 1-phosphate + H+ -> ADP-D-glycero-D-manno-heptose + Diphosphate | cytosol | 2.7.1.167, 2.7.7.70 | - | -
AGMHE: ADP-D-glycero-D-manno-heptose epimerase | ADP-D-glycero-D-manno-heptose -> ADP-L-glycero-D-manno-heptose | cytosol | 5.1.3.20 | A311_RS01960 or WP_001601373.1 | -
TDPDRRr: dTDP-4-dehydrorhamnose reductase, reversible | dTDP-4-dehydro-6-deoxy-L-mannose(2-) + H+ + NADPH <-> dTDP-L-rhamnose + NADP+ | cytosol | 1.1.1.133 | A311_RS11065 or A311_RS11065 | -
UHGADA: UDP-3-O-acetylglucosamine deacetylase | H2O + UDP-3-O-(3-hydroxytetradecanoyl)-N-acetylglucosamine -> Acetate + UDP-3-O-(3-hydroxytetradecanoyl)-D-glucosamine | cytosol | 3.5.1.108 | A311_RS20960 or WP_000595482.1 | -
U23GAAT: UDP-3-O-(3-hydroxymyristoyl)glucosamine acyltransferase | (R)-3-Hydroxytetradecanoyl-[acyl-carrier protein] + UDP-3-O-(3-hydroxytetradecanoyl)-D-glucosamine -> acyl carrier protein + H+ + UDP-2,3-bis(3-hydroxytetradecanoyl)glucosamine | cytosol | 2.3.1.191 | A311_RS20570 | -
LPADSS: Lipid A disaccaride synthase | 2,3-Bis(3-hydroxytetradecanoyl)-beta-D-glucosaminyl 1-phosphate + UDP-2,3-bis(3-hydroxytetradecanoyl)glucosamine -> H+ + Lipid A Disaccharide + UDP | cytosol | 2.4.1.182 | WP_000139680.1 or A311_RS20555 | -
TDSK: Tetraacyldisaccharide 4kinase | ATP + Lipid A Disaccharide -> ADP + H+ + 2,3,23-Tetrakis(beta-hydroxymyristoyl)-D-glucosaminyl-1,6-beta-D-glucosamine 1,4-bisphosphate | cytosol | 2.7.1.130 | A311_RS16575 or WP_001602106.1 | -
USHD: UDP-sugar hydrolase | H2O + UDP-2,3-bis(3-hydroxytetradecanoyl)glucosamine -> 2 H+ + 2,3-Bis(3-hydroxytetradecanoyl)-beta-D-glucosaminyl 1-phosphate + UMP | cytosol | 3.6.1.45 | A311_RS18725 | -

Genes: A311_RS01960, WP_001601373.1, A311_RS15785, A311_RS11965, A311_RS09200, A311_RS01915, A311_RS01925, A311_RS20460, WP_001309561.1, A311_RS01920, A311_RS01930, A311_RS01950, A311_RS01955, A311_RS01910, A311_RS01940, WP_001602108.1, A311_RS16560, A311_RS14065, WP_000922437.1, A311_RS20590, A311_RS04120, A311_RS15065, WP_000139680.1, A311_RS20555, A311_RS11065, A311_RS16575, WP_001602106.1, A311_RS20570, A311_RS20960, WP_000595482.1, A311_RS18725